AGORA2 Streptococcus agalactiae GB00865: Valine, leucine, and isoleucine metabolism
Organism: Streptococcus agalactiae GB00865
14 reactions and 6 genes.

- 3-hydroxy-2-methylpropanoate + NAD+ -> 2-methyl-3-oxopropanoate + H+ + NADH in the cytosol. 3 hydroxyisobutyrate dehydrogenase (EC 1.1.1.31), encoded by SAG0341_RS116100.
- 2-Oxoglutarate + L-isoleucine <-> 3-methyl-2-oxopentanoate + L-glutamate in the cytosol. Isoleucine Transaminase (EC 2.6.1.42), encoded by SAG0341_RS113210.
- 3-methyl-2-oxopentanoate + CoA + NAD+ -> 2-methylbutanoyl-CoA(4-) + CO2 + NADH in the cytosol. 2-oxoisovalerate dehydrogenase (acylating; 3-methyl-2-oxopentanoate) (EC 1.2.1.25), no gene assigned.
- 2-Oxoglutarate + L-leucine <-> 4-methyl-2-oxopentanoate + L-glutamate in the cytosol. Leucine Transaminase (EC 2.6.1.42, 2.6.1.6, 2.6.1.67), encoded by SAG0341_RS113210.
- 4-methyl-2-oxopentanoate + CoA + NAD+ <-> CO2 + Isovaleryl-CoA + NADH in the cytosol. 2-oxoisovalerate dehydrogenase (acylating; 4-methyl-2-oxopentaoate) (EC 1.2.1.25), no gene assigned.
- 2-Oxoglutarate + L-valine <-> 3-methyl-2-oxobutanoate + L-glutamate in the cytosol. Valine Transaminase (EC 2.6.1.42, 2.6.1.6), encoded by SAG0341_RS113210.
- 2-methylacetoacetyl-CoA(4-) + CoA -> Acetyl-CoA + Propanoyl-CoA in the cytosol. 2-Methylacetyl-CoA thiolase (EC 2.3.1.16), encoded by SAG0341_RS118565.
- L-erythro-3-Methylmalyl-CoA <-> H2O + H+ + Mesaconyl-CoA in the cytosol. (2R,3S)-2-methylmalyl-CoA hydro-lyase (2-methylfumaryl-CoA-forming), encoded by WP_000667365.1.
- 2-Oxobutanoate + Hydroxy ethyl Thiamin diphosphate <-> (S)-2-Aceto-2-hydroxybutanoate + Thiamine diphosphate in the cytosol. (S)-2-Aceto-2-hydroxybutanoate pyruvate-lyase (carboxylating) (EC 2.2.1.6), encoded by WP_000140348.1.
- (S)-2-Aceto-2-hydroxybutanoate + H+ + NADPH <-> (R)-2,3-Dihydroxy-3-methylpentanoate + NADP+ in the cytosol. ketol-acid reductoisomerase (2-Acetolactate) (EC 1.1.1.86), no gene assigned.
- (R)-2,3-Dihydroxy-3-methylpentanoate -> 3-methyl-2-oxopentanoate + H2O in the cytosol. Dihydroxy-acid dehydratase (2,3-dihydroxy-3-methylpentanoate) (EC 4.2.1.9), no gene assigned.
- H+ + Pyruvate + Thiamine diphosphate -> CO2 + Hydroxy ethyl Thiamin diphosphate in the cytosol. pyruvatethiamin diphosphate acetaldehydetransferase (EC 2.2.1.6), encoded by SAG0341_RS116895 or WP_000140348.1.
- (S)-2-Acetolactate + Thiamine diphosphate <-> Hydroxy ethyl Thiamin diphosphate + Pyruvate in the cytosol. 2-Acetolactate pyruvate-lyase (carboxylating) (EC 2.2.1.6), encoded by SAG0341_RS116895 or WP_000140348.1.
- H+ + 2 Pyruvate -> (S)-2-Acetolactate + CO2 in the cytosol. acetolactate synthase (EC 2.2.1.6), encoded by WP_000140348.1.